One subsystem of AGORA2 Enterococcus faecium E1162, a genome-scale metabolic model of Enterococcus faecium E1162, version 2.01: 167 reactions and 129 genes.

1. Demand for ATP, Cytosolic
   ATP + H2O → ADP + H+ + phosphate  (cytosol)

2. DNA replication
   → DNA replication  (cytosol)
   Genes: (EFME1162_RS19170 or dnaG) and (EFME1162_RS18590 or ssb or EFME1162_RS11210 or ssb) and EFME1162_RS20600 and (EFME1162_RS18575 or gyrB) and EFME1162_RS19210 and unknown gene and EFME1162_RS10985 and EFME1162_RS17335 and EFME1162_RS12640 and EFME1162_RS12895 and (WP_002288411.1 or EFME1162_RS19400) and (EFME1162_RS18580 or WP_002288365.1) and EFME1162_RS19275 and (WP_002296973.1 or EFME1162_RS19205) and EFME1162_RS18560 and EFME1162_RS19450 and (EFME1162_RS15970 or EFME1162_RS15965 or EFME1162_RS13815) and EFME1162_RS12890 and EFME1162_RS19445 and EFME1162_RS18555 and EFME1162_RS11010 and EFME1162_RS21640 and unknown gene

3. Protein biosynthesis
   → Protein biosynthesis  (cytosol)
   Genes: EFME1162_RS17245 and EFME1162_RS21360 and EFME1162_RS17110 and EFME1162_RS11785 and EFME1162_RS18350 and EFME1162_RS12220 and EFME1162_RS17190 and EFME1162_RS13620 and EFME1162_RS17205 and EFME1162_RS17230 and EFME1162_RS21635 and EFME1162_RS09845 and EFME1162_RS12885 and EFME1162_RS18595 and EFME1162_RS18585 and EFME1162_RS12880 and EFME1162_RS17090 and EFME1162_RS17275 and EFME1162_RS17125 and EFME1162_RS16055 and EFME1162_RS17195 and EFME1162_RS17145 and EFME1162_RS13595 and EFME1162_RS16050 and (EFME1162_RS09985 or EFME1162_RS12175 or EFME1162_RS22170) and EFME1162_RS21335 and EFME1162_RS17200 and EFME1162_RS17225 and EFME1162_RS17140 and EFME1162_RS17150 and EFME1162_RS20310 and EFME1162_RS17160 and EFME1162_RS17235 and (WP_002287372.1 or EFME1162_RS20610) and EFME1162_RS17115 and EFME1162_RS14975 and (EFME1162_RS15940 or EFME1162_RS22160) and EFME1162_RS21470 and EFME1162_RS10860 and EFME1162_RS12225 and unknown gene and EFME1162_RS21070 and EFME1162_RS17185 and EFME1162_RS17980 and EFME1162_RS17165 and EFME1162_RS17975 and EFME1162_RS22540 and EFME1162_RS17180 and EFME1162_RS10230 and (tilS or EFME1162_RS18325) and EFME1162_RS18550 and EFME1162_RS17105 and EFME1162_RS17120 and EFME1162_RS10870 and EFME1162_RS10280 and EFME1162_RS22085 and (EFME1162_RS14085 or EFME1162_RS22155 or EFME1162_RS17175) and EFME1162_RS17135 and EFME1162_RS14300 and EFME1162_RS17130 and EFME1162_RS17170 and EFME1162_RS18605 and EFME1162_RS10275 and EFME1162_RS18665 and EFME1162_RS11070 and EFME1162_RS17795 and EFME1162_RS22080 and EFME1162_RS22530 and EFME1162_RS12875 and EFME1162_RS11705 and EFME1162_RS16745 and EFME1162_RS21900 and EFME1162_RS17085 and EFME1162_RS17970 and EFME1162_RS17155 and EFME1162_RS12215 and EFME1162_RS14305

4. RNA transcription
   → RNA transcription  (cytosol)
   Genes: EFME1162_RS12145 and EFME1162_RS19305 and EFME1162_RS17240 and (E6A31_RS12735 or EFME1162_RS17330 or rnc) and (EFME1162_RS18545 or rnpA) and unknown gene and EFME1162_RS22000 and EFME1162_RS13805 and EFME1162_RS21340 and unknown gene and (EFME1162_RS21995 or EFME1162_RS11135) and (rpoD or EFME1162_RS19175) and EFME1162_RS12150

Boundary reactions, cytosol, leaves the system: 2-(Hydroxymethyl)phenol; 4-Hydroxy-benzyl alcohol; 5-deoxyribose; Hydroquinone; Sodium; teichuronic acid (GlcA + GalNac, 45 repeating unit).

Boundary reactions, cytosol, both ways: 4,5-dihydroxy-2,3-pentanedione; Produced biomass; Peptidoglycan polymer (n-1 subunits).

Boundary reactions, extracellular space, both ways: 1,2-Diacyl-sn-glycerol (dioctadecanoyl, n-C18:0); 1,5-Diaminopentane; 2-Oxobutanoate; L-dopa; 4-Aminobutanoate; 4-Amino-5-hydroxymethyl-2-methylpyrimidine; 7-Aminoclonazepam; chenodeoxycholate; Acetate; Acetaldehyde; N-acetyl-D-glucosamine; (R)-Acetoin; Adenosine; Adenosylcobalamin; D-alanine; L-alanine; L-alanyl-L-aspartate; L-alanyl-L-glutamine; L-alanyl-L-glutamate; L-alanylglycine; L-alanyl-L-histidine; L-alanyl-L-leucine; L-alanyl-L-threonine; 7-Amino Nitrozepam; L-arabinose; Arabinotriose; Arbutin; L-arginine; Arsenobetaine; Biotin; calcium(2+); Cadmium; cellobiose; L-cysteinylglycine; Chloramphenicol; Choline; Cholate; Choline sulfate; Chloride; Carbon dioxide; Co2+; L-Carnitine; crotonobetaine; Cu2+; Clonazepam; deoxycholic acid; Dextrin; Gemcitabine; 2,2-Difluorodeoxyuridine; glycochenodeoxycholate; 1,4-Dihydroxy-2-naphthoate; Dopamine; 2-deoxy-D-ribose; Ethanol; Fe2+; Fe3+; Ferrichrome; Folate; Formate; D-Fructose; D-Galactose; galactitol; D-Glucosamine; gamma-butyrobetaine; glycocholate; D-glucose; L-glutamine; L-glutamate; Glycine; Glycyl-L-asparagine; Glycyl-L-aspartate; glycine betaine; Glycerol; Gly-Cys; Glycyl-L-glutamine; Glycyl-L-glutamate; Glycylleucine; Glycyl-L-methionine; Glycylphenylalanine; Glycylproline; Glycyl-L-tyrosine; proton; Water; Hg2+; L-histidine; Hypoxanthine; L-isoleucine; potassium; Kestose (2 fru, 1 glc inulin-type fructo-oligosaccharide); Kestopentaose (4 fru, 1 glc inulin-type fructo-oligosaccharide); Kestotetraose (3 fru, 1 glc inulin-type fructo-oligosaccharide); D-lactate; L-lactate; Lactulose; Lactose; L-leucine; L-lysine; Maltose; Maltohexaose; maltotriose; D-Mannose; mannotriose (beta-1,4); D-Methionine; L-methionine; L-methionyl-L-alanine; L-methionine-R-sulfoxide; L-Methionine Sulfoxide; magnesium; Mn2+; D-Mannitol; Menaquinone 7; Menaquinone 8; Sodium; Nicotinate; Nitrosochloramphenicol; Ammonium; Nitrite; Nitrazepam, Benzalin, Neozepam; O2; Ornithine; Lead; Protoheme; hydrogenphosphate; (R)-Pantothenate; L-proline; Putrescine; Ubiquinone-8; D-ribose; Riboflavin; Salicin; D-glucitol; D-serine; L-serine; Siroheme; sulfate; Spermidine; Stachyose; Succinate; Sucrose; Taurine; taurocholate; taurochenodeoxycholate; Taurodeoxycholic acid; Thiamin; L-threonine; Trehalose; L-tryptophan; Tyramine; L-tyrosine; uracil.

Boundary reactions, extracellular space, both ways: L-valine; Xanthine; aldehydo-D-xylose; Zinc.

Genes: EFME1162_RS19170, dnaG, EFME1162_RS18590, ssb, EFME1162_RS11210, EFME1162_RS20600, EFME1162_RS18575, gyrB, EFME1162_RS19210, EFME1162_RS10985, EFME1162_RS17335, EFME1162_RS12640, EFME1162_RS12895, WP_002288411.1, EFME1162_RS19400, EFME1162_RS18580, WP_002288365.1, EFME1162_RS19275, WP_002296973.1, EFME1162_RS19205, EFME1162_RS18560, EFME1162_RS19450, EFME1162_RS15970, EFME1162_RS15965, EFME1162_RS13815, EFME1162_RS12890, EFME1162_RS19445, EFME1162_RS18555, EFME1162_RS11010, EFME1162_RS21640, EFME1162_RS17245, EFME1162_RS21360, EFME1162_RS17110, EFME1162_RS11785, EFME1162_RS18350, EFME1162_RS12220, EFME1162_RS17190, EFME1162_RS13620, EFME1162_RS17205, EFME1162_RS17230, EFME1162_RS21635, EFME1162_RS09845, EFME1162_RS12885, EFME1162_RS18595, EFME1162_RS18585, EFME1162_RS12880, EFME1162_RS17090, EFME1162_RS17275, EFME1162_RS17125, EFME1162_RS16055, EFME1162_RS17195, EFME1162_RS17145, EFME1162_RS13595, EFME1162_RS16050, EFME1162_RS09985, EFME1162_RS12175, EFME1162_RS22170, EFME1162_RS21335, EFME1162_RS17200, EFME1162_RS17225, EFME1162_RS17140, EFME1162_RS17150, EFME1162_RS20310, EFME1162_RS17160, EFME1162_RS17235, WP_002287372.1, EFME1162_RS20610, EFME1162_RS17115, EFME1162_RS14975, EFME1162_RS15940, EFME1162_RS22160, EFME1162_RS21470, EFME1162_RS10860, EFME1162_RS12225, EFME1162_RS21070, EFME1162_RS17185, EFME1162_RS17980, EFME1162_RS17165, EFME1162_RS17975, EFME1162_RS22540, EFME1162_RS17180, EFME1162_RS10230, tilS, EFME1162_RS18325, EFME1162_RS18550, EFME1162_RS17105, EFME1162_RS17120, EFME1162_RS10870, EFME1162_RS10280, EFME1162_RS22085, EFME1162_RS14085, EFME1162_RS22155, EFME1162_RS17175, EFME1162_RS17135, EFME1162_RS14300, EFME1162_RS17130, EFME1162_RS17170, EFME1162_RS18605, EFME1162_RS10275, EFME1162_RS18665, EFME1162_RS11070, EFME1162_RS17795, EFME1162_RS22080, EFME1162_RS22530, EFME1162_RS12875, EFME1162_RS11705, EFME1162_RS16745, EFME1162_RS21900, EFME1162_RS17085, EFME1162_RS17970, EFME1162_RS17155, EFME1162_RS12215, EFME1162_RS14305, EFME1162_RS12145, EFME1162_RS19305, EFME1162_RS17240, E6A31_RS12735, EFME1162_RS17330, rnc, EFME1162_RS18545, rnpA, EFME1162_RS22000, EFME1162_RS13805, EFME1162_RS21340, EFME1162_RS21995, EFME1162_RS11135, rpoD, EFME1162_RS19175, EFME1162_RS12150

Subsystem: Exchange/demand reaction